androstenedione degradation in Pseudomonas putida KT2440
Subsystem of RA9 (SystemsBioinformatics/pub-data), a genome-scale metabolic model of Pseudomonas putida KT2440. It holds 3 reactions and 7 genes.

- androst-4-ene-3,17-dione + an oxidized electron carrier => androsta-1,4-diene-3,17-dione + A(H2) in the system. androst-4-en-3,17-dione Delta1-dehydrogenase;androst-4-en-3,17-dione 1-dehydrogenase (EC 1.3.99.4), encoded by PP_2600 or PP_2605 or PP_2607. PMID 19843168.
- androsta-1,4-diene-3,17-dione + NADH + oxygen + H+ => 9alpha-hydroxyandrosta-1,4-diene-3,17-dione + NAD+ + H2O in the system. 1,4-androstadiene-3,17-dione 9alpha-hydroxylase;3-ketosteroid 9alpha-hydroxylase;androsta-1,4-diene-3,17-dione 9alpha-hydroxylase (EC 1.14.13.142), encoded by PP_1163.
- ATP + coenzyme A + 3-[(3aS,4S,7aS)-7a-methyl-1,5-dioxo-octahydro-1H-inden-4-yl]propanoate => AMP + 3-[(3aS,4S,7aS)-7a-methyl-1,5-dioxo-octahydro-1H-inden-4-yl]propanoyl-CoA + diphosphate in the system. acyl-CoA synthetase;3-[(3aS,4S,7aS)-7a-methyl-1,5-dioxo-octahydro-1H-inden-4-yl]propanoyl:CoA ligase (EC 6.2.1.41), encoded by PP_2038 or PP_3458 or PP_4063.

Genes: PP_2600, PP_2605, PP_2607, PP_2038, PP_3458, PP_4063, PP_1163